Methionine Biosynthesis in an organism or community that the file does not name
Subsystem of AAA027J17Balanced (celawson87/reverseEcology), a genome-scale metabolic model of an organism or community that the file does not name. It holds 4 reactions and 2 genes.

- Homocysteine + S-Adenosyl-L-methionine => H+ + L-Methionine + S-Adenosyl-homocysteine in the cytoplasm. S-Adenosyl-L-methionine:L-homocysteine S-methyltransferase (EC 2.1.1.10), encoded by kb|g.236159.CDS.716.
- O-Acetyl-L-homoserine + L-Cysteine <=> H+ + Cystathionine + Acetate in the cytoplasm. O-Acetyl-L-homoserine succinate-lyase (adding cysteine) (EC 2.5.1.49, 4.2.99.9), encoded by kb|g.236159.CDS.57.
- H+ + Succinate + Cystathionine <=> L-Cysteine + O-Succinyl-L-homoserine in the cytoplasm. O-Succinyl-L-homoserine succinate-lyase (adding cysteine) (EC 2.5.1.48, 4.2.99.9), encoded by kb|g.236159.CDS.57.
- H2O + O-Succinyl-L-homoserine => H+ + Succinate + NH3 + 2-Oxobutyrate in the cytoplasm. O-Succinyl-L-homoserine succinate-lyase (adding cysteine) (EC 2.5.1.48, 4.2.99.9), encoded by kb|g.236159.CDS.57.